Starch and sucrose metabolism in Bartonella bacilliformis (strain ATCC 35685 / KC583)
Subsystem of Path2Models BMID000000140316, a genome-scale metabolic model of Bartonella bacilliformis (strain ATCC 35685 / KC583). It holds 3 reactions and 6 genes.
The model assigns no subsystems; reactions are grouped by the KEGG pathway of their KEGG reaction, so a group may be only a fragment of its pathway. Arrows are two-way because the pipeline did not curate directions.

1. alpha-D-Glucose 6-phosphate ketol-isomerase (MNXR35757_i), EC 5.3.1.9
   beta-D-fructofuranose 6-phosphate(2-) <-> alpha-D-glucose 6-phosphate(2-)  (intracellular)
   Genes: pgi or MetaCyc_GHRY_307_MONOMER

2. alpha-D-Glucose 1-phosphate 1,6-phosphomutase (MNXR34277_i), EC 5.4.2.10, 5.4.2.2, 5.4.2.5, 5.4.2.6, 5.4.2.8
   alpha-D-glucose 6-phosphate(2-) <-> alpha-D-glucose 1-phosphate(2-)  (intracellular)
   Genes: BARBAKC583_RS05750 or MetaCyc_GHRY_1176_MONOMER

3. UTP:alpha-D-glucose-1-phosphate uridylyltransferase (MNXR37123_i), EC 2.7.7.9
   H(+) + diphosphate(3-) + UDP-D-glucose(2-) <-> H(+) + UTP (3-) + alpha-D-glucose 1-phosphate(2-)  (intracellular)
   Genes: galU or MetaCyc_GHRY_334_MONOMER